# Microbial metabolism in diverse environments - Bacillus velezensis YAU B9601-Y2 (part 2 of 2)
KEGG pathway bya01120
Organism: Bacillus velezensis YAU B9601-Y2 (Prokaryotes > Bacteria > Bacilli > Bacillus)
Genes are placed on KEGG's reference pathway by orthology. The organism may not use every step.

[Further reactions]
(S)-3-Hydroxybutanoyl-CoA <=> Acetoacetyl-CoA. (S)-3-Hydroxybutanoyl-CoA + NADP+ <=> Acetoacetyl-CoA + NADPH + H+ (R01976, EC 1.1.1.157). Catalysed by 3-hydroxybutyryl-CoA dehydrogenase: mmgB.
L-Glutamate <=> L-Glutamine. 2 L-Glutamate + NADP+ <=> L-Glutamine + 2-Oxoglutarate + NADPH + H+ (R00114, EC 1.4.1.13). Catalysed by glutamate synthase (NADPH) large chain: gltA; glutamate synthase (NADPH) small chain: gltD.
L-Glutamate <=> 2-Oxoglutarate. L-Glutamate + NAD+ + H2O <=> 2-Oxoglutarate + Ammonia + NADH + H+ (R00243, EC 1.4.1.2). Catalysed by glutamate dehydrogenase: gudB (BANAU_2263), rocG (BANAU_3681).
2-Oxoglutarate <=> Succinyl-CoA. 2-Oxoglutarate + CoA + NAD+ <=> Succinyl-CoA + CO2 + NADH + H+ (R08549, EC 1.2.1.105). Catalysed by 2-oxoglutarate dehydrogenase E1 component: odhA (BANAU_2036); dihydrolipoyl dehydrogenase: acoL, pdhD, BANAU_2386; 2-oxoglutarate dehydrogenase E2 component (dihydrolipoamide succinyltransferase): odhB (BANAU_2035).
4-Aminobutanoate <=> Succinate semialdehyde. 4-Aminobutanoate + 2-Oxoglutarate <=> Succinate semialdehyde + L-Glutamate (R01648, EC 2.6.1.19). Catalysed by 4-aminobutyrate aminotransferase / (S)-3-amino-2-methylpropionate transaminase / 5-aminovalerate transaminase: gabT.
L-Glutamyl-tRNA(Glu) <=> (S)-4-Amino-5-oxopentanoate. L-Glutamyl-tRNA(Glu) + NADPH + H+ <=> (S)-4-Amino-5-oxopentanoate + tRNA(Glu) + NADP+ (R04109, EC 1.2.1.70). Catalysed by glutamyl-tRNA reductase: hemA (BANAU_2733).
(S)-4-Amino-5-oxopentanoate <=> 5-Aminolevulinate. 5-Aminolevulinate <=> (S)-4-Amino-5-oxopentanoate (R02272, EC 5.4.3.8). Catalysed by glutamate-1-semialdehyde 2,1-aminomutase: gsaB (BANAU_0798), hemL (BANAU_2728).
5-Aminolevulinate <=> Porphobilinogen. 2 5-Aminolevulinate <=> Porphobilinogen + 2 H2O (R00036, EC 4.2.1.24). Catalysed by porphobilinogen synthase: hemB (BANAU_2729).
Porphobilinogen <=> Hydroxymethylbilane. 4 Porphobilinogen + H2O <=> Hydroxymethylbilane + 4 Ammonia (R00084, EC 2.5.1.61). Catalysed by hydroxymethylbilane synthase: hemC (BANAU_2731).
Hydroxymethylbilane <=> Uroporphyrinogen III. Hydroxymethylbilane <=> Uroporphyrinogen III + H2O (R03165, EC 4.2.1.75). Catalysed by uroporphyrinogen-III synthase: hemD1 (BANAU_1164), hemD3 (BANAU_2730); uroporphyrinogen III methyltransferase / synthase: nasF (BANAU_0291).
Uroporphyrinogen III <=> Precorrin 2. 2 S-Adenosyl-L-methionine + Uroporphyrinogen III <=> 2 S-Adenosyl-L-homocysteine + Precorrin 2 (R03194, EC 2.1.1.107). Catalysed by uroporphyrin-III C-methyltransferase: cysG (BANAU_1512); uroporphyrinogen III methyltransferase / synthase: nasF.
3-Phospho-D-glycerate <=> 3-Phosphonooxypyruvate. 3-Phospho-D-glycerate + NAD+ <=> 3-Phosphonooxypyruvate + NADH + H+ (R01513, EC 1.1.1.95). Catalysed by D-3-phosphoglycerate dehydrogenase / 2-oxoglutarate reductase: yoaD (BANAU_1997), serA (BANAU_2273).
Glycerone phosphate <=> Methylglyoxal. Glycerone phosphate <=> Methylglyoxal + Orthophosphate (R01016, EC 4.2.3.3). Catalysed by methylglyoxal synthase: mgsA (BANAU_2214).
D-Ribose 5-phosphate <=> 5-Phospho-alpha-D-ribose 1-diphosphate. ATP + D-Ribose 5-phosphate <=> AMP + 5-Phospho-alpha-D-ribose 1-diphosphate (R01049, EC 2.7.6.1). Catalysed by ribose-phosphate pyrophosphokinase: prs (BANAU_0051).
D-Lysine <=> 6-Amino-2-oxohexanoate. D-Lysine + 2-Oxo acid <=> 6-Amino-2-oxohexanoate + D-Amino acid (R02851, EC 2.6.1.21). Catalysed by D-alanine transaminase: dat (BANAU_0894).
L-Serine <=> O-Acetyl-L-serine. L-Serine + Acetyl-CoA <=> O-Acetyl-L-serine + CoA (R00586, EC 2.3.1.30). Catalysed by serine O-acetyltransferase: cysE (BANAU_0092).
Hydrogen sulfide + O-Acetyl-L-serine <=> Acetate + L-Cysteine. O-Acetyl-L-serine + Hydrogen sulfide <=> L-Cysteine + Acetate (R00897, EC 2.5.1.47). Catalysed by cysteine synthase: cysK (BANAU_0073), ytkP (BANAU_2923).
L-Serine <=> 5,10-Methylenetetrahydromethanopterin. L-Serine + 5,6,7,8-Tetrahydromethanopterin <=> 5,10-Methylenetetrahydromethanopterin + Glycine + H2O (R09099, EC 2.1.2.1). Catalysed by glycine hydroxymethyltransferase: glyA.
2-Phospho-D-glycerate <=> 3-Phospho-D-glycerate (R01518, EC 5.4.2.12). Catalysed by 2,3-bisphosphoglycerate-independent phosphoglycerate mutase: pgm3 (BANAU_3304).
alpha-D-Glucose 6-phosphate <=> beta-D-Fructose 6-phosphate (R02740, EC 5.3.1.9). Catalysed by glucose-6-phosphate isomerase: pgi.
4-Hydroxybenzoate <=> Phenol. 4-Hydroxybenzoate <=> Phenol + CO2 (R01238, EC 4.1.1.61). Catalysed by vanillate/4-hydroxybenzoate decarboxylase subunit C: yclC (BANAU_0318); flavin prenyltransferase: yclB (BANAU_0317); vanillate/4-hydroxybenzoate decarboxylase subunit D: yclD1 (BANAU_0319).
Formate <=> CO2. Formate + NAD+ <=> H+ + CO2 + NADH (R00519, EC 1.17.1.9). Catalysed by formate dehydrogenase major subunit: yjgC (BANAU_1159), yrhE (BANAU_2590).
2,3-Dihydroxytoluene <=> 2-Hydroxy-6-keto-2,4-heptadienoate. 2,3-Dihydroxytoluene + Oxygen <=> 2-Hydroxy-6-keto-2,4-heptadienoate (R04089, EC 1.13.11.2). Catalysed by catechol 2,3-dioxygenase: yfiE.
S-(Hydroxymethyl)glutathione <=> S-Formylglutathione. S-(Hydroxymethyl)glutathione + NAD+ <=> S-Formylglutathione + NADH + H+ (R06983, EC 1.1.1.284). Catalysed by S-(hydroxymethyl)glutathione dehydrogenase / alcohol dehydrogenase: adhB1 (BANAU_0298), adhB3 (BANAU_0505).
D-Gluconic acid <=> 6-Phospho-D-gluconate. ATP + D-Gluconic acid <=> ADP + 6-Phospho-D-gluconate (R01737, EC 2.7.1.12). Catalysed by gluconokinase: gntK (BANAU_3317).
D-Gluconic acid <=> 2-Keto-D-gluconic acid. D-Gluconic acid + NADP+ <=> 2-Keto-D-gluconic acid + NADPH + H+ (R01739, EC 1.1.1.215). Catalysed by glyoxylate/hydroxypyruvate/2-ketogluconate reductase: yvcT.
L-Aspartate 4-semialdehyde <=> (2S,4S)-4-Hydroxy-2,3,4,5-tetrahydrodipicolinate. L-Aspartate 4-semialdehyde + Pyruvate <=> (2S,4S)-4-Hydroxy-2,3,4,5-tetrahydrodipicolinate + H2O (R10147, EC 4.3.3.7). Catalysed by 4-hydroxy-tetrahydrodipicolinate synthase: BANAU_0485, dapA2 (BANAU_1631).
3-Hydroxypimeloyl-CoA <=> 3-Oxopimeloyl-CoA. 3-Hydroxypimeloyl-CoA + NAD+ <=> 3-Oxopimeloyl-CoA + NADH + H+ (R05305, EC 1.1.1.35). Catalysed by 3-hydroxyacyl-CoA dehydrogenase: fadN.
3-Oxopimeloyl-CoA <=> Glutaryl-CoA. 3-Oxopimeloyl-CoA + CoA <=> Glutaryl-CoA + Acetyl-CoA (R05586, EC 2.3.1.16). Catalysed by acetyl-CoA acyltransferase: yusK.
(S)-Allantoin <=> Allantoate. (S)-Allantoin + H2O <=> Allantoate (R02425, EC 3.5.2.5). Catalysed by allantoinase: pucH (BANAU_3139).
Urea <=> HCO3- + Ammonia. Urea + 2 H2O <=> HCO3- + 2 Ammonia (R13420, EC 3.5.1.5). Catalysed by urease subunit alpha: ureC (BANAU_3570); urease subunit beta: ureB (BANAU_3571); urease subunit gamma: ureA (BANAU_3572).
Ammonia <=> L-Glutamine. ATP + L-Glutamate + Ammonia <=> ADP + Orthophosphate + L-Glutamine (R00253, EC 6.3.1.2). Catalysed by glutamine synthetase: glnA (BANAU_1706).
Allantoate <=> (S)-Ureidoglycine. Allantoate + H2O <=> (S)-Ureidoglycine + Ammonia + CO2 (R02423, EC 3.5.3.9). Catalysed by allantoate deiminase: yurH (BANAU_3145).
3'-Phosphoadenylyl sulfate <=> Adenylyl sulfate. 3'-Phosphoadenylyl sulfate + H2O <=> Adenylyl sulfate + Orthophosphate (R00508, EC 3.1.3.7). Catalysed by bifunctional oligoribonuclease and PAP phosphatase NrnA: ytqI (BANAU_2849).
O-Succinyl-L-homoserine + Hydrogen sulfide <=> L-Homocysteine + Succinate (R01288, EC 2.5.1.48). Catalysed by cystathionine gamma-synthase: yjcI (BANAU_1099).
D-Glucose 1-phosphate <=> UDP-glucose. UTP + D-Glucose 1-phosphate <=> Diphosphate + UDP-glucose (R00289, EC 2.7.7.9). Catalysed by UTP--glucose-1-phosphate uridylyltransferase: gtaB1 (BANAU_1956), gtaB3 (BANAU_3471).
UDP-glucose <=> UDP-glucuronate. UDP-glucose + H2O + 2 NAD+ <=> UDP-glucuronate + 2 NADH + 2 H+ (R00286, EC 1.1.1.22). Catalysed by UDPglucose 6-dehydrogenase: tuaD (BANAU_3462), ywqF (BANAU_3532).
Ethanol <=> Acetaldehyde. Ethanol + NADP+ <=> Acetaldehyde + NADPH + H+ (R00746, EC 1.1.1.2). Catalysed by alcohol dehydrogenase (NADP+): adhA (BANAU_0493).
Ethanol <=> Acetaldehyde. Ethanol + NAD+ <=> Acetaldehyde + NADH + H+ (R00754, EC 1.1.1.1). Catalysed by S-(hydroxymethyl)glutathione dehydrogenase / alcohol dehydrogenase: adhB1, adhB3; alcohol dehydrogenase, propanol-preferring: adh2 (BANAU_1865).
D-Fructose 1-phosphate <=> Glycerone phosphate. D-Fructose 1-phosphate <=> Glycerone phosphate + D-Glyceraldehyde (R02568, EC 4.1.2.13). Catalysed by fructose-bisphosphate aldolase, class II: fbaA.
alpha-D-Glucose <=> beta-D-Glucose (R01602, EC 5.1.3.3). Catalysed by aldose 1-epimerase: yoxA (BANAU_1974).
beta-D-Glucose <=> D-Glucono-1,5-lactone. beta-D-Glucose + NAD+ <=> D-Glucono-1,5-lactone + NADH + H+ (R01520, EC 1.1.1.47). Catalysed by glucose 1-dehydrogenase: ycdF (BANAU_0251), gdh (BANAU_0354).
beta-D-Glucose <=> D-Glucono-1,5-lactone. beta-D-Glucose + NADP+ <=> D-Glucono-1,5-lactone + NADPH + H+ (R01521, EC 1.1.1.47). Catalysed by glucose 1-dehydrogenase: ycdF, gdh.
beta-D-Glucose <=> beta-D-Glucose 6-phosphate. ATP + beta-D-Glucose <=> ADP + beta-D-Glucose 6-phosphate (R01600, EC 2.7.1.2). Catalysed by glucokinase: glcK (BANAU_2469).
alpha-D-Glucose <=> alpha-D-Glucose 6-phosphate. ATP + alpha-D-Glucose <=> ADP + alpha-D-Glucose 6-phosphate (R01786, EC 2.7.1.2). Catalysed by glucokinase: glcK.
D-Glucose 1-phosphate <=> alpha-D-Glucose 6-phosphate (R00959, EC 5.4.2.2). Catalysed by phosphoglucomutase: yhxB (BANAU_0862).
myo-Inositol <=> 2,4,6/3,5-Pentahydroxycyclohexanone. myo-Inositol + NAD+ <=> 2,4,6/3,5-Pentahydroxycyclohexanone + NADH + H+ (R01183, EC 1.1.1.18). Catalysed by myo-inositol 2-dehydrogenase / D-chiro-inositol 1-dehydrogenase: iolG (BANAU_3856).
2,4,6/3,5-Pentahydroxycyclohexanone <=> 3D-3,5/4-Trihydroxycyclohexane-1,2-dione. 2,4,6/3,5-Pentahydroxycyclohexanone <=> 3D-3,5/4-Trihydroxycyclohexane-1,2-dione + H2O (R02782, EC 4.2.1.44). Catalysed by inosose dehydratase: iolE (BANAU_3858).
3D-3,5/4-Trihydroxycyclohexane-1,2-dione <=> 5-Deoxy-D-glucuronate. 3D-3,5/4-Trihydroxycyclohexane-1,2-dione + H2O <=> 5-Deoxy-D-glucuronate (R08603, EC 3.7.1.22). Catalysed by 3D-(3,5/4)-trihydroxycyclohexane-1,2-dione acylhydrolase (decyclizing): iolD (BANAU_3859).
5-Deoxy-D-glucuronate <=> 2-Deoxy-5-keto-D-gluconic acid (R08503, EC 5.3.1.30). Catalysed by 5-deoxy-glucuronate isomerase: iolB (BANAU_3861).
2-Deoxy-5-keto-D-gluconic acid <=> 2-Deoxy-5-keto-D-gluconic acid 6-phosphate. 2-Deoxy-5-keto-D-gluconic acid + ATP <=> 2-Deoxy-5-keto-D-gluconic acid 6-phosphate + ADP (R05661, EC 2.7.1.92). Catalysed by 5-dehydro-2-deoxygluconokinase: iolC (BANAU_3860).
2-Deoxy-5-keto-D-gluconic acid 6-phosphate <=> Glycerone phosphate. 2-Deoxy-5-keto-D-gluconic acid 6-phosphate <=> 3-Oxopropanoate + Glycerone phosphate (R05378, EC 4.1.2.29). Catalysed by 6-phospho-5-dehydro-2-deoxy-D-gluconate aldolase: fbaB (BANAU_3853).
Benzoyl phosphate <=> Benzoate. Benzoyl phosphate + H2O <=> Benzoate + Orthophosphate (R01421, EC 3.6.1.7). Catalysed by acylphosphatase: yflL (BANAU_0701).
D-Glucuronate <=> D-Fructuronate (R01482, EC 5.3.1.12). Catalysed by glucuronate isomerase: uxaC.
L-Homoserine <=> O-Phospho-L-homoserine. ATP + L-Homoserine <=> ADP + O-Phospho-L-homoserine (R01771, EC 2.7.1.39). Catalysed by homoserine kinase: thrB (BANAU_3124).
O-Phospho-L-homoserine <=> L-Threonine. O-Phospho-L-homoserine + H2O <=> L-Threonine + Orthophosphate (R01466, EC 4.2.3.1). Catalysed by threonine synthase: thrC (BANAU_3125).
L-Homoserine <=> L-Aspartate 4-semialdehyde. L-Homoserine + NAD+ <=> L-Aspartate 4-semialdehyde + NADH + H+ (R01773, EC 1.1.1.3). Catalysed by homoserine dehydrogenase: hom (BANAU_3126).
L-Homoserine <=> L-Aspartate 4-semialdehyde. L-Homoserine + NADP+ <=> L-Aspartate 4-semialdehyde + NADPH + H+ (R01775, EC 1.1.1.3). Catalysed by homoserine dehydrogenase: hom.
L-Homoserine <=> O-Succinyl-L-homoserine. Succinyl-CoA + L-Homoserine <=> CoA + O-Succinyl-L-homoserine (R01777, EC 2.3.1.46). Catalysed by homoserine O-succinyltransferase/O-acetyltransferase: metA (BANAU_2111).
Pectate <=> 4-(4-Deoxy-alpha-D-gluc-4-enuronosyl)-D-galacturonate. Pectate <=> 4-(4-Deoxy-alpha-D-gluc-4-enuronosyl)-D-galacturonate + Pectate (R02361, EC 4.2.2.2). Catalysed by pectate lyase: pel (BANAU_0687).
(S)-Lactate <=> Pyruvate. (S)-Lactate + NAD+ <=> Pyruvate + NADH + H+ (R00703, EC 1.1.1.27). Catalysed by L-lactate dehydrogenase: ldh (BANAU_0271).
4-Hydroxyphenylacetate <=> 3,4-Dihydroxyphenylacetate. 4-Hydroxyphenylacetate + Oxygen + NADH + H+ <=> 3,4-Dihydroxyphenylacetate + NAD+ + H2O (R02698, EC 1.14.14.9). Catalysed by 4-hydroxyphenylacetate 3-monooxygenase: yoaI (BANAU_0209).
N-Succinyl-LL-2,6-diaminoheptanedioate <=> LL-2,6-Diaminoheptanedioate. N-Succinyl-LL-2,6-diaminoheptanedioate + H2O <=> Succinate + LL-2,6-Diaminoheptanedioate (R02734, EC 3.5.1.18). Catalysed by succinyl-diaminopimelate desuccinylase: ytjP (BANAU_2924).
LL-2,6-Diaminoheptanedioate <=> meso-2,6-Diaminoheptanedioate (R02735, EC 5.1.1.7). Catalysed by diaminopimelate epimerase: dapF (BANAU_3117).
meso-2,6-Diaminoheptanedioate <=> L-Lysine. meso-2,6-Diaminoheptanedioate <=> L-Lysine + CO2 (R00451, EC 4.1.1.20). Catalysed by diaminopimelate decarboxylase: lysA (BANAU_2299).
4-Hydroxy-3-methoxy-benzaldehyde <=> Vanillate. 4-Hydroxy-3-methoxy-benzaldehyde + NAD+ + H2O <=> Vanillate + NADH + H+ (R05699, EC 1.2.1.67). Catalysed by vanillin dehydrogenase: yfmT (BANAU_0674).
D-Fructose <=> D-Fructose 1-phosphate. Protein N(pi)-phospho-L-histidine + D-Fructose <=> Protein histidine + D-Fructose 1-phosphate (R03232, EC 2.7.1.202). Catalysed by fructose PTS system EIIBC or EIIC component: fruA (BANAU_1350).
D-Allose 6-phosphate <=> D-Allulose 6-phosphate (R09030, EC 5.3.1.6). Catalysed by ribose 5-phosphate isomerase B: ywlF.
3-Hydroxy-3-(4-methylpent-3-en-1-yl)glutaryl-CoA <=> 7-Methyl-3-oxo-6-octenoyl-CoA. 3-Hydroxy-3-(4-methylpent-3-en-1-yl)glutaryl-CoA <=> 7-Methyl-3-oxo-6-octenoyl-CoA + Acetate (R08090, EC 4.1.3.4). Catalysed by hydroxymethylglutaryl-CoA lyase: yngG (BANAU_1960).
7-Methyl-3-oxo-6-octenoyl-CoA <=> 5-Methylhex-4-enoyl-CoA + Acetyl-CoA. 7-Methyl-3-oxo-6-octenoyl-CoA + CoA <=> 5-Methylhex-4-enoyl-CoA + Acetyl-CoA (R08091, EC 2.3.1.16). Catalysed by acetyl-CoA acyltransferase: yusK.
5-Methyl-3-oxo-4-hexenoyl-CoA <=> 3-Methylcrotonyl-CoA. 5-Methyl-3-oxo-4-hexenoyl-CoA + CoA <=> 3-Methylcrotonyl-CoA + Acetyl-CoA (R08095, EC 2.3.1.16). Catalysed by acetyl-CoA acyltransferase: yusK.
O-Phospho-L-serine <=> 3-Phosphonooxypyruvate. O-Phospho-L-serine + 2-Oxoglutarate <=> 3-Phosphonooxypyruvate + L-Glutamate (R04173, EC 2.6.1.52). Catalysed by phosphoserine aminotransferase: serC (BANAU_0931).
2,3,4,5-Tetrahydrodipicolinate <=> (2S,4S)-4-Hydroxy-2,3,4,5-tetrahydrodipicolinate. 2,3,4,5-Tetrahydrodipicolinate + NAD+ + H2O <=> (2S,4S)-4-Hydroxy-2,3,4,5-tetrahydrodipicolinate + NADH + H+ (R04198, EC 1.17.1.8). Catalysed by 4-hydroxy-tetrahydrodipicolinate reductase: dapB (BANAU_2215).
2,3,4,5-Tetrahydrodipicolinate <=> (2S,4S)-4-Hydroxy-2,3,4,5-tetrahydrodipicolinate. 2,3,4,5-Tetrahydrodipicolinate + NADP+ + H2O <=> (2S,4S)-4-Hydroxy-2,3,4,5-tetrahydrodipicolinate + NADPH + H+ (R04199, EC 1.17.1.8). Catalysed by 4-hydroxy-tetrahydrodipicolinate reductase: dapB.
N-Succinyl-LL-2,6-diaminoheptanedioate <=> N-Succinyl-2-L-amino-6-oxoheptanedioate. N-Succinyl-LL-2,6-diaminoheptanedioate + 2-Oxoglutarate <=> N-Succinyl-2-L-amino-6-oxoheptanedioate + L-Glutamate (R04475, EC 2.6.1.17). Catalysed by acetylornithine/N-succinyldiaminopimelate aminotransferase: argD (BANAU_1028).
3-Sulfocatechol <=> 2-Hydroxymuconate. 3-Sulfocatechol + Oxygen + H2O <=> 2-Hydroxymuconate + Sulfite (R07795, EC 1.13.11.2). Catalysed by catechol 2,3-dioxygenase: yfiE.
Parathion <=> Paraoxon. Parathion + [Reduced NADPH---hemoprotein reductase] + Oxygen <=> Paraoxon + [Oxidized NADPH---hemoprotein reductase] + Sulfur + H2O (R05259, EC 1.14.14.1). Catalysed by cytochrome P450 / NADPH-cytochrome P450 reductase: yetO (BANAU_0661), yrhJ (BANAU_2583).
Chloroacetaldehyde <=> Chloroacetic acid. Chloroacetaldehyde + NAD+ + H2O <=> Chloroacetic acid + NADH + H+ (R05286, EC 1.2.1.3). Catalysed by aldehyde dehydrogenase (NAD+): dhaS, ywdH, aldX.
Chloroacetic acid <=> Glycolate. Chloroacetic acid + H2O <=> Glycolate + Hydrochloric acid (R05287, EC 3.8.1.2). Catalysed by 2-haloacid dehalogenase: yfnB (BANAU_0192).
trans-3-Chloro-2-propene-1-ol <=> trans-3-Chloroallyl aldehyde. trans-3-Chloro-2-propene-1-ol + NAD+ <=> trans-3-Chloroallyl aldehyde + NADH + H+ (R05233, EC 1.1.1.1). Catalysed by S-(hydroxymethyl)glutathione dehydrogenase / alcohol dehydrogenase: adhB1, adhB3; alcohol dehydrogenase, propanol-preferring: adh2.
trans-3-Chloroallyl aldehyde <=> trans-3-Chloroacrylic acid. trans-3-Chloroallyl aldehyde + H2O <=> trans-3-Chloroacrylic acid + 2 H+ (R05237, EC 1.2.1.3). Catalysed by aldehyde dehydrogenase (NAD+): dhaS, ywdH, aldX.
cis-3-Chloro-2-propene-1-ol <=> cis-3-Chloroallyl aldehyde. cis-3-Chloro-2-propene-1-ol + NAD+ <=> cis-3-Chloroallyl aldehyde + NADH + H+ (R05234, EC 1.1.1.1). Catalysed by S-(hydroxymethyl)glutathione dehydrogenase / alcohol dehydrogenase: adhB1, adhB3; alcohol dehydrogenase, propanol-preferring: adh2.
cis-3-Chloroallyl aldehyde <=> cis-3-Chloroacrylic acid. cis-3-Chloroallyl aldehyde + H2O <=> cis-3-Chloroacrylic acid + 2 H+ (R05238, EC 1.2.1.3). Catalysed by aldehyde dehydrogenase (NAD+): dhaS, ywdH, aldX.
3-Vinylcatechol <=> 2-Hydroxy-6-oxoocta-2,4,7-trienoate. 3-Vinylcatechol + Oxygen <=> 2-Hydroxy-6-oxoocta-2,4,7-trienoate (R05404, EC 1.13.11.2). Catalysed by catechol 2,3-dioxygenase: yfiE.
Benzoylacetyl-CoA <=> Benzoyl-CoA. Benzoylacetyl-CoA + CoA <=> Benzoyl-CoA + Acetyl-CoA (R05506, EC 2.3.1.16). Catalysed by acetyl-CoA acyltransferase: yusK.
4-Chlorocatechol <=> 5-Chloro-2-hydroxymuconic semialdehyde. 4-Chlorocatechol + Oxygen <=> 5-Chloro-2-hydroxymuconic semialdehyde (R05406, EC 1.13.11.2). Catalysed by catechol 2,3-dioxygenase: yfiE.
D-Mannonate <=> 2-Dehydro-3-deoxy-D-gluconate. D-Mannonate <=> 2-Dehydro-3-deoxy-D-gluconate + H2O (R05606, EC 4.2.1.8). Catalysed by mannonate dehydratase: uxuA (BANAU_1924).
1-Hydroxymethylnaphthalene <=> 1-Naphthaldehyde. 1-Hydroxymethylnaphthalene + NAD+ <=> 1-Naphthaldehyde + NADH + H+ (R06917, EC 1.1.1.1). Catalysed by S-(hydroxymethyl)glutathione dehydrogenase / alcohol dehydrogenase: adhB1, adhB3; alcohol dehydrogenase, propanol-preferring: adh2.
(2-Naphthyl)methanol <=> 2-Naphthaldehyde. (2-Naphthyl)methanol + NAD+ <=> 2-Naphthaldehyde + NADH + H+ (R06927, EC 1.1.1.1). Catalysed by S-(hydroxymethyl)glutathione dehydrogenase / alcohol dehydrogenase: adhB1, adhB3; alcohol dehydrogenase, propanol-preferring: adh2.
3-Hydroxy-5-oxohexanoate <=> 3-Hydroxy-5-oxohexanoyl-CoA. 3-Hydroxy-5-oxohexanoate + Acetyl-CoA <=> 3-Hydroxy-5-oxohexanoyl-CoA + Acetate (R07832, EC 2.8.3.8). Catalysed by acetate CoA/acetoacetate CoA-transferase alpha subunit: yodS (BANAU_2080); acetate CoA/acetoacetate CoA-transferase beta subunit: yodR (BANAU_2079).
1D-chiro-Inositol <=> 1-Keto-D-chiro-inositol. 1D-chiro-Inositol + NAD+ <=> 1-Keto-D-chiro-inositol + NADH + H+ (R09951, EC 1.1.1.369). Catalysed by myo-inositol 2-dehydrogenase / D-chiro-inositol 1-dehydrogenase: iolG.
1-Keto-D-chiro-inositol <=> 2,4,6/3,5-Pentahydroxycyclohexanone (R09952, EC 5.3.99.11). Catalysed by 2-keto-myo-inositol isomerase: iolI (BANAU_3854).
scyllo-Inositol <=> 2,4,6/3,5-Pentahydroxycyclohexanone. scyllo-Inositol + NAD+ <=> 2,4,6/3,5-Pentahydroxycyclohexanone + NADH + H+ (R09953, EC 1.1.1.370). Catalysed by scyllo-inositol 2-dehydrogenase (NAD+): yisS (BANAU_1002).
scyllo-Inositol <=> 2,4,6/3,5-Pentahydroxycyclohexanone. scyllo-Inositol + NADP+ <=> 2,4,6/3,5-Pentahydroxycyclohexanone + NADPH + H+ (R09954, EC 1.1.1.371, 1.1.1.-). Catalysed by scyllo-inositol 2-dehydrogenase (NADP+): yvaA (BANAU_3261); scyllo-inositol 2-dehydrogenase (NADP+): yulF (BANAU_3014).
Methanesulfonic acid <=> Sulfite. Methanesulfonic acid + Reduced FMN + Oxygen <=> FMN + Sulfite + H2O + Formaldehyde (R10206, EC 1.14.14.34, 1.14.14.5). Catalysed by alkanesulfonate monooxygenase: ssuD (BANAU_0818).
Oxamate <=> Ammonia + Oxalate. Oxamate + H2O <=> Oxalate + Ammonia (R11617, EC 3.5.1.126). Catalysed by oxamate amidohydrolase: ywrD (BANAU_3514).
3,24-Dioxocholest-4-en-26-oyl-CoA <=> 3-Oxochol-4-en-24-oyl-CoA. 3,24-Dioxocholest-4-en-26-oyl-CoA + CoA <=> 3-Oxochol-4-en-24-oyl-CoA + Propanoyl-CoA (R13467, EC 2.3.1.16). Catalysed by acetyl-CoA acyltransferase: yusK.
3,22-Dioxochol-4-en-24-oyl-CoA <=> 3-Oxopregnene-20-carboxyl-CoA. 3,22-Dioxochol-4-en-24-oyl-CoA + CoA <=> 3-Oxopregnene-20-carboxyl-CoA + Acetyl-CoA (R13471, EC 2.3.1.16). Catalysed by acetyl-CoA acyltransferase: yusK.
3-[(3aS,4S,5R,7aS)-5-Hydroxy-7a-methyl-1-oxooctahydro-1H-inden-4-yl]-3-oxopropanoyl-CoA <=> (3aS,4S,5R,7aS)-5-Hydroxy-7a-methyl-1-oxooctahydro-1H-indene-4-carboxyl-CoA + Acetyl-CoA. 3-[(3aS,4S,5R,7aS)-5-Hydroxy-7a-methyl-1-oxooctahydro-1H-inden-4-yl]-3-oxopropanoyl-CoA + CoA <=> (3aS,4S,5R,7aS)-5-Hydroxy-7a-methyl-1-oxooctahydro-1H-indene-4-carboxyl-CoA + Acetyl-CoA (R13479, EC 2.3.1.16). Catalysed by acetyl-CoA acyltransferase: yusK.
9-Carboxy-6-methyl-3,7-dioxononanoyl-CoA <=> 7-Carboxy-4-methyl-5-oxoheptanoyl-CoA. 9-Carboxy-6-methyl-3,7-dioxononanoyl-CoA + CoA <=> 7-Carboxy-4-methyl-5-oxoheptanoyl-CoA + Acetyl-CoA (R13483, EC 2.3.1.16). Catalysed by acetyl-CoA acyltransferase: yusK.

[Modules complete in this genome]
Formaldehyde assimilation, ribulose monophosphate pathway (M00345)
Pentose phosphate pathway (Pentose phosphate cycle) (M00004)
Pentose phosphate pathway, oxidative phase, glucose-6P => ribulose-5P (M00006)
Pentose phosphate pathway, non-oxidative phase, fructose-6P => ribose-5P (M00007)
Assimilatory sulfate reduction, sulfate => H2S (M00176)
Assimilatory nitrate reduction, nitrate => ammonia (M00531)
Galacturonate degradation, bacteria, galacturonate => pyruvate + glyceraldehyde-3P (M00631)
Phosphate acetyltransferase-acetate kinase pathway, acetyl-CoA => acetate (M00579)
Methylcitrate cycle (M00982)

[Related pathways]
Glycolysis / Gluconeogenesis; Citrate cycle (TCA cycle); Pentose phosphate pathway; Fructose and mannose metabolism; Ascorbate and aldarate metabolism; Purine metabolism; Glycine, serine and threonine metabolism; Lysine biosynthesis; Lysine degradation; Tyrosine metabolism; Phenylalanine metabolism; Chlorocyclohexane and chlorobenzene degradation; Benzoate degradation; Inositol phosphate metabolism; Pyruvate metabolism; Xylene degradation; Chloroalkane and chloroalkene degradation; Naphthalene degradation; Aminobenzoate degradation; Glyoxylate and dicarboxylate metabolism; Methane metabolism; Vitamin B6 metabolism; Nicotinate and nicotinamide metabolism; Pinene, camphor and geraniol degradation; Nitrogen metabolism; Sulfur metabolism
